One subsystem of Path2Models BMID000000142757, a genome-scale metabolic model of Rickettsia prowazekii str. NMRC Madrid E: 7 reactions and 1 gene.
The model assigns no subsystems; reactions are grouped by the KEGG pathway of their KEGG reaction, so a group may be only a fragment of its pathway. Arrows are two-way because the pipeline did not curate directions.

1. L-Phenylalanine:2-oxoglutarate aminotransferase, EC 2.6.1.1, 2.6.1.24, 2.6.1.42, 2.6.1.5, 2.6.1.57, 2.6.1.58, 2.6.1.60, 2.6.1.7, 2.6.1.9
   2-oxoglutarate + L-phenylalanine ⇌ keto-phenylpyruvate + L-glutamate  (intracellular)
   Genes: H374_660

2. L-tyrosine:2-oxoglutarate aminotransferase, EC 2.6.1.1, 2.6.1.5, 2.6.1.57, 2.6.1.9
   2-oxoglutarate + L-tyrosine zwitterion ⇌ 3-(4-hydroxyphenyl)pyruvate + L-glutamate  (intracellular)
   Genes: H374_660

3. L-Tyrosine:oxygen oxidoreductase (deaminating), EC 1.4.3.2
   H(+) + H2O + dioxygen + L-tyrosine zwitterion ⇌ H(+) + NH4(+) + 3-(4-hydroxyphenyl)pyruvate + hydrogen peroxide  (intracellular)
   Genes: H374_660

4. L-tyrosine:pyruvate aminotransferase, EC 2.6.1.58
   pyruvate + L-tyrosine zwitterion ⇌ 3-(4-hydroxyphenyl)pyruvate + L-alanine zwitterion  (intracellular)
   Genes: H374_660

5. L-phenylalanine:pyruvate aminotransferase, EC 2.6.1.58
   pyruvate + L-phenylalanine ⇌ keto-phenylpyruvate + L-alanine zwitterion  (intracellular)
   Genes: H374_660

6. L-phenylalanine:NAD+ oxidoreductase (deaminating), EC 1.4.1.20, 1.4.1.9
   H2O + NAD(+) + L-phenylalanine ⇌ H(+) + NADH(2-) + NH4(+) + keto-phenylpyruvate  (intracellular)
   Genes: H374_660

7. L-Phenylalanine:oxygen oxidoreductase (deaminating), EC 1.4.3.2
   H2O + dioxygen + L-phenylalanine ⇌ NH4(+) + keto-phenylpyruvate + hydrogen peroxide  (intracellular)
   Genes: H374_660

Subsystem: Phenylalanine, tyrosine and tryptophan biosynthesis